Pyruvate metabolism in Salmonella enterica subsp enterica serovar Montevideo str CT 02035320
Subsystem of AGORA2 Salmonella enterica subsp enterica serovar Montevideo str CT 02035320, a genome-scale metabolic model of Salmonella enterica subsp enterica serovar Montevideo str CT 02035320, version 2.01. It holds 23 reactions and 31 genes.

1. aldehyde dehydrogenase (aminoacetaldehyde, nad[c]), EC 1.2.1.3
   Aminoacetaldehyde + Water + Nicotinamide adenine dinucleotide <-> Glycine + 2 proton + Nicotinamide adenine dinucleotide - reduced  (cytosol)
   Genes: QX46_RS06040

2. 2-Oxogluterate synthase, EC 1.2.4.2, 1.8.1.4, 2.3.1.61
   Carbon dioxide + Nicotinamide adenine dinucleotide - reduced + Succinyl-CoA -> 2-Oxoglutarate + Coenzyme A + Nicotinamide adenine dinucleotide  (cytosol)
   Genes: QX46_RS04735 or QX46_RS04740

3. alcohol dehydrogenase (glycerol), EC 1.1.1.1
   D-Glyceraldehyde + proton + Nicotinamide adenine dinucleotide - reduced <-> Glycerol + Nicotinamide adenine dinucleotide  (cytosol)
   Genes: QX46_RS09800 or QX46_RS12870 or QX46_RS17145 or QX46_RS09980

4. Lactaldehyde Dehydrogenase, EC 1.2.1.22
   Water + (S)-lactaldehyde + Nicotinamide adenine dinucleotide -> 2 proton + L-lactate + Nicotinamide adenine dinucleotide - reduced  (cytosol)
   Genes: QX46_RS12130 or QX46_RS11085

5. L-Lactate dehydrogenase, irreversible
   2 Ferricytochrome c + L-lactate -> 2 Ferrocytochrome C + 2 proton + Pyruvate  (cytosol)
   Genes: QX46_RS12200

6. D-Lactate Dehydrogenase, EC 1.1.1.28
   D-lactate + Nicotinamide adenine dinucleotide <-> proton + Nicotinamide adenine dinucleotide - reduced + Pyruvate  (cytosol)
   Genes: QX46_RS10380 or QX46_RS14720

7. pyruvate formate lyase, EC 2.3.1.54
   Coenzyme A + Pyruvate -> Acetyl-CoA + Formate  (cytosol)
   Genes: (QX46_RS05445 or QX46_RS13365 or QX46_RS13815) or (QX46_RS13370 or QX46_RS13800)

8. acetaldehyde dehydrogenase (acetylating), EC 1.2.1.10
   Acetaldehyde + Coenzyme A + Nicotinamide adenine dinucleotide <-> Acetyl-CoA + proton + Nicotinamide adenine dinucleotide - reduced  (cytosol)
   Genes: QX46_RS05050 or QX46_RS12870

9. Acetyl-CoA:carbon-dioxide ligase (ADP-forming), EC 6.4.1.2
   Acetyl-CoA + Carboxybiotin-carboxyl-carrier protein -> Holocarboxylase (biotin covalent bound to Lys residue of apoC) + Malonyl-CoA  (cytosol)
   Genes: QX46_RS20585 and QX46_RS21700

10. phosphotransacetylase, EC 2.3.1.8
   Acetyl-CoA + hydrogenphosphate <-> Acetyl phosphate + Coenzyme A  (cytosol)
   Genes: QX46_RS21845

11. acetate kinase, EC 2.7.2.1
   Acetate + ATP <-> Acetyl phosphate + ADP  (cytosol)
   Genes: QX46_RS05440 or QX46_RS21850

12. acylphosphatase (2), EC 3.6.1.7
   Acetyl phosphate + Water -> Acetate + proton + hydrogenphosphate  (cytosol)
   Genes: QX46_RS14090

13. pyruvate oxidase, EC 1.2.2.2
   Water + Pyruvate + Ubiquinone-8 -> Acetate + Carbon dioxide + Ubiquinol-8  (cytosol)
   Genes: QX46_RS13640

14. pyruvate decarboxylase, EC 4.1.1.1
   proton + Pyruvate -> Acetaldehyde + Carbon dioxide  (cytosol)
   Genes: QX46_RS21125

15. L-Lactate dehydrogenase (ubiquinone), EC 1.1.2.3
   L-lactate + Ubiquinone-8 -> Pyruvate + Ubiquinol-8  (cytosol)
   Genes: QX46_RS12200

16. L-Lactate dehydrogenase (menaquinone), EC 1.1.2.3
   L-lactate + Menaquinone 8 -> Menaquinol 8 + Pyruvate  (cytosol)
   Genes: QX46_RS12200

17. Malic Enzyme (NADP), EC 1.1.1.40
   L-malate + Nicotinamide adenine dinucleotide phosphate -> Carbon dioxide + Nicotinamide adenine dinucleotide phosphate - reduced + Pyruvate  (cytosol)
   Genes: QX46_RS05090

18. Methylglyoxal Synthase, EC 4.2.3.3
   Dihydroxyacetone phosphate -> methylglyoxal + hydrogenphosphate  (cytosol)
   Genes: QX46_RS14055

19. Lactoylglutathione Lyase, EC 4.4.1.5
   Reduced glutathione + methylglyoxal -> (R)-S-lactoylglutathionate(1-)  (cytosol)
   Genes: QX46_RS08400

20. Hydroxyacylglutathione Hydrolase, EC 3.1.2.6
   Water + (R)-S-lactoylglutathionate(1-) -> Reduced glutathione + proton + D-lactate  (cytosol)
   Genes: QX46_RS02525

21. D-Lactate dehydrogenase irreversible, EC 1.1.2.4, 1.1.2.5
   2 Ferricytochrome c + D-lactate -> 2 Ferrocytochrome C + 2 proton + Pyruvate  (cytosol)
   Genes: QX46_RS14720 or QX46_RS10380

22. D-lactate dehydrogenase, EC 1.1.2.4
   D-lactate + Ubiquinone-8 -> Pyruvate + Ubiquinol-8  (cytosol)
   Genes: QX46_RS14720 or QX46_RS10380

23. phosphoenolpyruvate carboxylase, reversible, EC 4.1.1.31
   proton + Oxaloacetate + hydrogenphosphate <-> Carbon dioxide + Water + Phosphoenolpyruvate  (cytosol)
   Genes: QX46_RS11420